Cardiolipin Biosynthesis CL(i-15:0/18:2(9Z,11Z)/i-21:0/23:0) (SMP0242460)

Organism: Homo sapiens
Category: Metabolite Pathway / Metabolic

Summary
Cardiolipin (CL) is an important component of the inner mitochondrial membrane where it constitutes about 20% of the total lipid composition. It is essential for the optimal function of numerous enzymes that are involved in mitochondrial energy metabolism (Wikipedia). Cardiolipin biosynthesis occurs mainly in the mitochondria, but there also exists an alternative synthesis route for CDP-diacylglycerol that takes place in the endoplasmic reticulum. This second route may supplement this pathway. All membrane-localized enzymes are coloured dark green in the image. First, dihydroxyacetone phosphate (or glycerone phosphate) from glycolysis is used by the cytosolic enzyme glycerol-3-phosphate dehydrogenase [NAD(+)] to synthesize sn-glycerol 3-phosphate. Second, the mitochondrial outer membrane enzyme glycerol-3-phosphate acyltransferase esterifies an acyl-group to the sn-1 position of sn-glycerol 3-phosphate to form 1-acyl-sn-glycerol 3-phosphate (lysophosphatidic acid or LPA). Third, the enzyme 1-acyl-sn-glycerol-3-phosphate acyltransferase converts LPA into phosphatidic acid (PA or 1,2-diacyl-sn-glycerol 3-phosphate) by esterifying an acyl-group to the sn-2 position of the glycerol backbone. PA is then transferred to the inner mitochondrial membrane to continue cardiolipin synthesis. Fourth, magnesium-dependent phosphatidate cytidylyltransferase catalyzes the conversion of PA into CDP-diacylglycerol. Fifth, CDP-diacylglycerol--glycerol-3-phosphate 3-phosphatidyltransferase synthesizes phosphatidylglycerophosphate (PGP). Sixth, phosphatidylglycerophosphatase and protein-tyrosine phosphatase dephosphorylates PGP to form phosphatidylglycerol (PG). Last, cardiolipin synthase catalyzes the synthesis of cardiolipin by transferring a phosphatidyl group from a second CDP-diacylglycerol to PG. It requires a divalent metal cation cofactor.

Reactions among these elements
1. Dihydroxyacetone phosphate + NADH => Glycerol 3-phosphate + NAD; catalysed by Glycerol-3-phosphate dehydrogenase [NAD(+)], cytoplasmic (GPD1)
2. Isopentadecanoyl-CoA + Glycerol 3-phosphate => Coenzyme A + LysoPA(i-15:0/0:0); catalysed by Glycerol-3-phosphate acyltransferase

Proteins
Glycerol-3-phosphate dehydrogenase [NAD(+)], cytoplasmic (GPD1, P21695); 1-Acyl-sn-glycerol-3-phosphate acyltransferase epsilon (AGPAT5, Q9NUQ2); Phosphatidate cytidylyltransferase 2 (CDS2, O95674); CDP-diacylglycerol--glycerol-3-phosphate 3-phosphatidyltransferase, mitochondrial (PGS1, Q32NB8); Phosphatidylglycerophosphatase and protein-tyrosine phosphatase 1 (PTPMT1, Q8WUK0); Cardiolipin synthase (CRLS1, Q9UJA2); Glycerol-3-phosphate acyltransferase

Genes in the diagram
GPAM

Metabolites
(9Z,11Z)-Octadecadienoyl-CoA; CDP-DG(i-15:0/18:2(9Z,11Z)); Coenzyme A; Cytidine monophosphate; Cytidine triphosphate; Dihydroxyacetone phosphate; Glycerol 3-phosphate; Hydrogen Ion; Isopentadecanoyl-CoA; LysoPA(i-15:0/0:0); NAD; NADH; PG(16:0/16:0); Phosphate; Pyrophosphate; Water

References
PMID 16678169, PMID 21173190, PMID 22409430, PMID 16460752, PMID 24549054, PMID 7772607, PMID 14702039, PMID 17974005